A KEGG organism pathway
Organism: Variovorax sp. PAMC28562 (Prokaryotes > Bacteria > Betaproteobacteria > Variovorax)
Derived from the reference map by orthology, which does not show that the pathway is active here.

[Reactions]
  Urea => CO2. Urea + H2O <=> CO2 + 2 Ammonia (R00131, EC 3.5.1.5). Catalysed by urease subunit alpha: ureC (H7F36_00705); urease subunit beta: H7F36_00700; urease subunit gamma: H7F36_00690.
  Urea-1-carboxylate => CO2. Urea-1-carboxylate + H2O <=> 2 CO2 + 2 Ammonia (R00005, EC 3.5.1.54). Catalysed by allophanate hydrolase: atzF (H7F36_06560).
  Urea => HCO3-. Urea + 2 H2O <=> HCO3- + 2 Ammonia (R13420, EC 3.5.1.5). Catalysed by urease subunit alpha: ureC; urease subunit beta: H7F36_00700; urease subunit gamma: H7F36_00690.
  Cyanuric acid => 1-Carboxybiuret. Cyanuric acid + H2O <=> 1-Carboxybiuret (R12332, EC 3.5.2.15). Catalysed by cyanuric acid amidohydrolase: H7F36_06650.
  1-Carboxybiuret => Urea-1,3-dicarboxylate. 1-Carboxybiuret + H2O <=> Urea-1,3-dicarboxylate + Ammonia (R12333, EC 3.5.1.131). Catalysed by 1-carboxybiuret hydrolase: H7F36_06585.
  Biuret => Urea-1-carboxylate. Biuret + H2O <=> Urea-1-carboxylate + Ammonia (R05563, EC 3.5.1.84). Catalysed by biuret amidohydrolase: H7F36_06615, H7F36_06625.

The pathway described above: Atrazine degradation - Variovorax sp. PAMC28562
KEGG pathway vax00791
Class: Metabolism > Xenobiotics biodegradation and metabolism
